One subsystem of AGORA2 Streptococcus agalactiae str Gottschalk 999B, a genome-scale metabolic model of Streptococcus agalactiae str Gottschalk 999B, version 2.01: 18 reactions and 2 genes.

1. Hydrolysis of L-alanyl-L-aspartate, EC 3.4.11.23
   L-alanyl-L-aspartate + H2O ⇌ L-alanine + L-aspartate  (cytosol)
   Genes: SAG0216_RS117045 or QOR44_RS04050

2. Hydrolysis of L-alanyl-L-glutamine, EC 3.4.11.23
   L-alanyl-L-glutamine + H2O ⇌ L-alanine + L-glutamine  (cytosol)
   Genes: SAG0216_RS117045 or QOR44_RS04050

3. Hydrolysis of L-alanyl-L-glutamate, EC 3.4.11.23
   L-alanyl-L-glutamate + H2O ⇌ L-alanine + L-glutamate  (cytosol)
   Genes: SAG0216_RS117045 or QOR44_RS04050

4. Hydrolysis of L-alanylglycine, EC 3.4.11.23
   L-alanylglycine + H2O ⇌ L-alanine + Glycine  (cytosol)
   Genes: QOR44_RS04050 or SAG0216_RS117045

5. Hydrolysis of L-alanyl-L-histidine, EC 3.4.11.23
   L-alanyl-L-histidine + H2O ⇌ L-alanine + L-histidine  (cytosol)
   Genes: QOR44_RS04050 or SAG0216_RS117045

6. Hydrolysis of L-alanyl-L-leucine, EC 3.4.11.23
   L-alanyl-L-leucine + H2O ⇌ L-alanine + L-leucine  (cytosol)
   Genes: QOR44_RS04050 or SAG0216_RS117045

7. Hydrolysis of L-alanyl-L-threonine, EC 3.4.11.23
   L-alanyl-L-threonine + H2O ⇌ L-alanine + L-threonine  (cytosol)
   Genes: SAG0216_RS117045 or QOR44_RS04050

8. Hydrolysis of L-methionyl-L-alanine, EC 3.4.11.23
   H2O + L-methionyl-L-alanine ⇌ L-alanine + L-methionine  (cytosol)
   Genes: QOR44_RS04050 or SAG0216_RS117045

9. Hydrolysis of Glycyl-L-methionine, EC 3.4.11.23
   Glycyl-L-methionine + H2O ⇌ Glycine + L-methionine  (cytosol)
   Genes: SAG0216_RS117045 or QOR44_RS04050

10. Hydrolysis of Glycyl-L-asparagine, EC 3.4.11.23
   Glycyl-L-asparagine + H2O ⇌ L-asparagine + Glycine  (cytosol)
   Genes: QOR44_RS04050 or SAG0216_RS117045

11. Hydrolysis of Glycyl-L-aspartate, EC 3.4.11.23
   Glycyl-L-aspartate + H2O ⇌ L-aspartate + Glycine  (cytosol)
   Genes: QOR44_RS04050 or SAG0216_RS117045

12. Hydrolysis of Glycyl-L-glutamine, EC 3.4.11.23
   Glycyl-L-glutamine + H2O ⇌ L-glutamine + Glycine  (cytosol)
   Genes: SAG0216_RS117045 or QOR44_RS04050

13. Hydrolysis of Glycyl-L-glutamate, EC 3.4.11.23
   Glycyl-L-glutamate + H2O ⇌ L-glutamate + Glycine  (cytosol)
   Genes: QOR44_RS04050 or SAG0216_RS117045

14. Hydrolysis of Glycylleucine, EC 3.4.11.2
   Glycylleucine + H2O ⇌ Glycine + L-leucine  (cytosol)
   Genes: QOR44_RS04050 or SAG0216_RS117045

15. Hydrolysis of Glycylphenylalanine, EC 3.4.11.2
   Glycylphenylalanine + H2O ⇌ Glycine + L-phenylalanine  (cytosol)
   Genes: QOR44_RS04050 or SAG0216_RS117045

16. Hydrolysis of Prolylglycine, EC 3.4.13.18
   Glycylproline + H2O ⇌ Glycine + L-proline  (cytosol)
   Genes: QOR44_RS04050 or SAG0216_RS117045

17. Hydrolysis of Glycyl-L-tyrosine, EC 3.4.11.23
   Glycyl-L-tyrosine + H2O ⇌ Glycine + L-tyrosine  (cytosol)
   Genes: QOR44_RS04050 or SAG0216_RS117045

18. Gly-Cys aminopeptidase
   Gly-Cys + H2O → L-cysteine + Glycine  (cytosol)
   Genes: QOR44_RS04050 or SAG0216_RS117045

Subsystem: Peptide metabolism